# Nucleotide metabolism - Staphylococcus cohnii
KEGG pathway scoh01232
Organism: Staphylococcus cohnii (Prokaryotes > Bacteria > Bacilli > Staphylococcus)
Genes are placed on KEGG's reference pathway by orthology. The organism may not use every step.
Only part of this genome's gene assignments is listed here.
Class: Pathway map

## Reactions
* Adenosine => Inosine. Adenosine + H2O <=> Inosine + Ammonia (R01560, EC 3.5.4.4). Catalysed by purine-nucleoside/S-methyl-5'-thioadenosine phosphorylase / adenosine deaminase: BZ166_00065.
* Inosine <=> Hypoxanthine. Inosine + Orthophosphate <=> Hypoxanthine + alpha-D-Ribose 1-phosphate (R01863, EC 2.4.2.1). Catalysed by purine-nucleoside/S-methyl-5'-thioadenosine phosphorylase / adenosine deaminase: BZ166_00065.
* UTP => CTP. ATP + UTP + Ammonia <=> ADP + Orthophosphate + CTP (R00571, EC 6.3.4.2). Catalysed by CTP synthase: BZ166_08270.
* UTP => CTP. ATP + UTP + L-Glutamine + H2O <=> ADP + Orthophosphate + CTP + L-Glutamate (R00573, EC 6.3.4.2). Catalysed by CTP synthase: BZ166_08270.
* Guanosine <=> Guanine. Guanosine + Orthophosphate <=> Guanine + alpha-D-Ribose 1-phosphate (R02147, EC 2.4.2.1). Catalysed by purine-nucleoside/S-methyl-5'-thioadenosine phosphorylase / adenosine deaminase: BZ166_00065.
* Hypoxanthine => IMP. IMP + Diphosphate <=> Hypoxanthine + 5-Phospho-alpha-D-ribose 1-diphosphate (R01132, EC 2.4.2.8). Catalysed by hypoxanthine phosphoribosyltransferase: BZ166_03245.
* Guanine => GMP. GMP + Diphosphate <=> Guanine + 5-Phospho-alpha-D-ribose 1-diphosphate (R01229, EC 2.4.2.22, 2.4.2.8). Catalysed by hypoxanthine phosphoribosyltransferase: BZ166_03245; xanthine phosphoribosyltransferase: BZ166_03720.
* Uracil => UMP. UMP + Diphosphate <=> Uracil + 5-Phospho-alpha-D-ribose 1-diphosphate (R00966, EC 2.4.2.9). Catalysed by uracil phosphoribosyltransferase: BZ166_08345; pyrimidine operon attenuation protein / uracil phosphoribosyltransferase: BZ166_00015.
* Uridine <=> Uracil. Uridine + Orthophosphate <=> Uracil + alpha-D-Ribose 1-phosphate (R01876, EC 2.4.2.2). Catalysed by pyrimidine-nucleoside phosphorylase: deoA (BZ166_08215).
* Cytidine => Uridine. Cytidine + H2O <=> Uridine + Ammonia (R01878, EC 3.5.4.5). Catalysed by cytidine deaminase: BZ166_10535.
* Cytidine <=> Cytosine. Cytidine + Orthophosphate <=> Cytosine + alpha-D-Ribose 1-phosphate (R02296, EC 2.4.2.2). Catalysed by pyrimidine-nucleoside phosphorylase: deoA.
* Deoxycytidine => Deoxyuridine. Deoxycytidine + H2O <=> Deoxyuridine + Ammonia (R02485, EC 3.5.4.5). Catalysed by cytidine deaminase: BZ166_10535.
* Thymidine <=> Thymine. Thymidine + Orthophosphate <=> Thymine + 2-Deoxy-D-ribose 1-phosphate (R01570, EC 2.4.2.2). Catalysed by pyrimidine-nucleoside phosphorylase: deoA.
* Adenosine <=> Adenine. Adenosine + Orthophosphate <=> Adenine + alpha-D-Ribose 1-phosphate (R01561, EC 2.4.2.1). Catalysed by purine-nucleoside/S-methyl-5'-thioadenosine phosphorylase / adenosine deaminase: BZ166_00065.
* Xanthine => Xanthosine 5'-phosphate. Xanthosine 5'-phosphate + Diphosphate <=> Xanthine + 5-Phospho-alpha-D-ribose 1-diphosphate (R02142, EC 2.4.2.22, 2.4.2.8). Catalysed by hypoxanthine phosphoribosyltransferase: BZ166_03245; xanthine phosphoribosyltransferase: BZ166_03720.
